One subsystem of Model Exported from COBRA Toolbox (emilpaulitz/PCM), a genome-scale metabolic model of an organism or community that the file does not name: 6 reactions and 1 gene.

- Uridine triphosphate + alpha-D-Galactose 1-phosphate + 0.44804 prot_standard -> Diphosphate, Pyrophosphate + UDP-alpha-D-galactose + H+, proton in the chloroplast. UTP:alpha-D-galactose-1-phosphate uridylyltransferase (EC 2.7.7.10, 2.7.7.64), no gene assigned. Evidence and GPR from Uniprot or BRENDA
- Diphosphate, Pyrophosphate + UDP-alpha-D-galactose + H+, proton + 0.44804 prot_standard -> Uridine triphosphate + alpha-D-Galactose 1-phosphate in the chloroplast. UTP:alpha-D-galactose-1-phosphate uridylyltransferase (reversible) (EC 2.7.7.10, 2.7.7.64), no gene assigned. Evidence and GPR from Uniprot or BRENDA
- Adenosine 5-diphosphate + alpha-D-Galactose 1-phosphate + 0.44804 prot_standard -> Adenosine 5-triphosphate + H+, proton + alpha-D-Galactose in the chloroplast. ATP:alpha-D-galactose 1-phosphotransferase (reversible) (EC 2.7.1.6), no gene assigned. Evidence and GPR from Uniprot or BRENDA
- Adenosine 5-triphosphate + H+, proton + alpha-D-Galactose + 0.44804 prot_standard -> Adenosine 5-diphosphate + alpha-D-Galactose 1-phosphate in the chloroplast. ATP:alpha-D-galactose 1-phosphotransferase (EC 2.7.1.6), no gene assigned. Evidence and GPR from Uniprot or BRENDA
- UDP-alpha-D-galactose + 0.189371 prot_G00584 -> UDP-Glucose in the chloroplast. UDPG epimerase (reversible) (EC 5.1.3.2), encoded by ATBla_1_2G38220.
- UDP-Glucose + 0.189371 prot_G00584 -> UDP-alpha-D-galactose in the chloroplast. UDPG epimerase (EC 5.1.3.2), encoded by ATBla_1_2G38220.

Subsystem: MetaCyc:D-galactose detoxification